Bile acid metabolism in Campylobacter jejuni subsp jejuni 84 25
Subsystem of AGORA2 Campylobacter jejuni subsp jejuni 84 25, a genome-scale metabolic model of Campylobacter jejuni subsp jejuni 84 25, version 2.01. It holds 3 reactions and 1 gene.

1. Glycodeoxycholate hydrolysis by bile salt hydrolase (EC 3.5.1.24), periplasmatic (GDCABSHepp)
   Glycodeoxycholic Acid + H2O → deoxycholic acid + Glycine + H+  (periplasm)

2. rxn03289 (HC01459OR)
   3alpha,7alpha,12alpha,24-Tetrahydroxy-5beta-cholestanoyl-CoA + NAD+ ⇌ 3alpha,7alpha,12alpha-trihydroxy-24-oxo-5beta-cholestan-26-oyl-CoA(4-) + H+ + NADH  (cytosol)
   Genes: WP_002858316.1

3. Taurodeoxycholate hydrolysis by bile salt hydrolase (EC 3.5.1.24), periplasmatic (TDCABSHepp)
   H2O + Taurodeoxycholic acid → deoxycholic acid + Taurine  (periplasm)